Phenylalanine metabolism in Neisseria elongata
Subsystem of 495.31 (emmamglass/PATHGENN), a genome-scale metabolic model of Neisseria elongata. It holds 6 reactions and 15 genes.
The model file names no subsystems; reactions are grouped by the subsystem or pathway that their identifiers have in BiGG, VMH, KEGG or MetaCyc, so a group may be only a fragment of its pathway.
The model names genes by KEGG entries, such as nel:NELON_08240. These are probably homologs, not this organism's own genes.

reaction | equation | compartment | EC | gene rule | PMID
rxn38254_c: Phenylalanine Transaminase | L-Glutamate + Phenylpyruvate ⇌ 2-Oxoglutarate + L-Phenylalanine | cytosol | 2.6.1.1, 2.6.1.5, 2.6.1.57 | nel:NELON_08240 or pmut:DPM13_18890 or nel:NELON_02155 or nel:NELON_08250 or mdv:C5Q96_00430 | -
rxn37816_c: 2,3-Dehydroadipyl-Coa Hydratase | (3S)-3-Hydroxyadipyl-CoA ⇌ 5-Carboxy-2-pentenoyl-CoA + H2O | cytosol | 4.2.1.17 | dex:HWD60_13890 | -
rxn33688_c: Caffeoyl-CoA O-methyltransferase | Caffeoyl-CoA + S-Adenosyl-L-methionine ⇌ Feruloyl-CoA + S-Adenosyl-homocysteine + H+ | cytosol | 2.1.1.104 | npu:Npun_R3683 | -
rxn32389_c: 2-phenylacetamide amidohydrolase | 2-Phenylacetamide + H2O + H+ ⇌ NH3 + PACT | cytosol | 3.5.1.4 | vei:Veis_0353 or lagg:B0E33_10030 or nel:NELON_09105 | -
rxn30045_c: Phenylacetate-Coa Ligase | CoA + PACT + ATP → Phenylacetyl-CoA + PPi + AMP + 2 H+ | cytosol | 6.2.1.30 | dba:Dbac_1405 or dwd:DSCW_47150 or dov:DSCO28_35770 | -
rxn16679_c: Phenylacetyl-Coa:Oxygen Oxidoreductase (1,2-Epoxidizing) | NADPH + O2 + H+ + Phenylacetyl-CoA → 2-(1,2-Epoxy-1,2-dihydrophenyl)acetyl-CoA + H2O + NADP | cytosol | 1.14.13.149 | nom:AAT17_07410 or cnc:CNE_1c34710 | -

Genes: dba:Dbac_1405, dwd:DSCW_47150, dov:DSCO28_35770, nel:NELON_08240, pmut:DPM13_18890, nel:NELON_02155, nel:NELON_08250, mdv:C5Q96_00430, dex:HWD60_13890, npu:Npun_R3683, nom:AAT17_07410, cnc:CNE_1c34710, vei:Veis_0353, lagg:B0E33_10030, nel:NELON_09105